Path2Models BMID000000140546: Styrene degradation
Organism: Desulfobacca acetoxidans (strain ATCC 700848 / DSM 11109 / ASRB2)
3 reactions and 1 gene.
The model assigns no subsystems; reactions are grouped by the KEGG pathway of their KEGG reaction, so a group may be only a fragment of its pathway. Arrows are two-way because the pipeline did not curate directions.

1. acrylamide hydro-lyase (MNXR11690_i), EC 4.2.1.66, 4.2.1.84
   H2O + acrylonitrile ⇌ acrylamide  (intracellular)

2. R05551 (MNXR55043_i), EC 3.5.1.4, 3.5.1.49
   H2O + acrylamide ⇌ acrylate + NH4(+)  (intracellular)
   Genes: MetaCyc_GHK9_475_MONOMER

3. Acrylonitrile aminohydrolase (MNXR9964_i), EC 3.5.5.1, 3.5.5.5, 3.5.5.7
   H(+) + 2 H2O + acrylonitrile ⇌ H(+) + acrylate + NH4(+)  (intracellular)